SRR22360833_bin.13 (ParkinsonLab/Chicken_microbiome): glyphosate degradation III
Organism: an organism or community that the file does not name
4 reactions and 1 gene.

1. AMP:diphosphate phospho-D-ribosyltransferase, EC 2.4.2.8
   PRPP + Adenine -> H+ + AMP + PPi  (cytosol)
   Genes: k141_42303_1240_710
   KEGG R00190; MetaNetX MNXR95482

2. GMP:diphosphate 5-phospho-alpha-D-ribosyltransferase, EC 2.4.2.8
   PRPP + Guanine -> H+ + PPi + GMP  (cytosol)
   Genes: k141_42303_1240_710
   KEGG R01229; MetaNetX MNXR100409

3. 1-(5'-Phosphoribosyl)-5-amino-4-imidazolecarboxamide:pyrophosphate phosphoribosyltransferase, EC 2.4.2.7
   PRPP + 5-Amino-4-imidazolecarboxyamide -> H+ + PPi + AICAR  (cytosol)
   KEGG R04378; MetaNetX MNXR95483

4. adenine phosphoribosyltransferase, EC 2.4.2.7
   H+ + PPi + AICAR <-> PRPP + C04051  (cytosol)
   KEGG R04378; MetaNetX MNXR95483